Monoterpenoid biosynthesis in Fusobacterium nucleatum
Subsystem of 851.301 (emmamglass/PATHGENN), a genome-scale metabolic model of Fusobacterium nucleatum. It holds 3 reactions and 1 gene.
The model file names no subsystems; reactions are grouped by the subsystem or pathway that their identifiers have in BiGG, VMH, KEGG or MetaCyc, so a group may be only a fragment of its pathway.

- NADPH + O2 + H+ + Limonene → (-)-trans-Carveol + H2O + NADP in the cytosol. (-)-Limonene,NADPH:oxygen oxidoreductase (6-hydroxylating) (EC 1.14.13.48), encoded by ag:AAC25032.
- NADP + (-)-trans-Carveol ⇌ Carvol + NADPH + H+ in the cytosol. Carveol Dehydrogenase (EC 1.1.1.243), encoded by ag:AAC25032.
- NADPH + O2 + H+ + Limonene → Perillyl alcohol + H2O + NADP in the cytosol. (-)-Limonene,NADPH:oxygen oxidoreductase (7-hydroxylating) (EC 1.14.13.49), encoded by ag:AAC25032.